Phycisphaera-mikurensis (paromita98/RECONSTRUCTION-OF-GENOME-SCALE-METABOLIC-MODEL): glutathione-mediated detoxification I
Organism: Phycisphaera mikurensis
8 reactions and 1 gene.

1. glutathione gamma-glutamylaminopeptidase (rxn00350_c0), EC 3.4.19.13
   H2O + GSH → L-Glutamate + Cys-Gly  (cytosol)

2. L-Cysteine hydrogen-sulfide-lyase (deaminating; pyruvate-forming) (rxn00566_c0), EC 4.4.1.1, 4.2.1.15
   H2O + L-Cysteine → Pyruvate + H+ + NH3 + H2S  (cytosol)
   Genes: NC_017080_1_2502710_2501427

3. L-Cystine L-Cysteine-lyase (deaminating) (rxn01735_c0), EC 4.4.1.1, 4.2.1.15
   H2O + L-Cystine ⇌ Pyruvate + NH3 + Thiocysteine  (cytosol)
   Genes: NC_017080_1_2502710_2501427

4. Cystathionine L-homocysteine-lyase (deaminating) (rxn00950_c0), EC 4.4.1.13, 4.4.1.6, 4.4.1.8
   H2O + Cystathionine → Pyruvate + NH3 + Homocysteine  (cytosol)

5. Selenocystathionine L-homocysteine-lyase (deaminating) (rxn03379_c0), EC 4.4.1.13, 4.4.1.6, 4.4.1.8
   H2O + Selenocystathionine → Pyruvate + NH3 + Selenohomocysteine  (cytosol)

6. S-Alkyl-L-cysteine alkylthiol-lyase (deaminating) (rxn06282_c0), EC 4.4.1.13, 4.4.1.6, 4.4.1.8
   H+ + H2O + S-Alkyl-L-cysteine → Pyruvate + NH3 + Alkyl thiol  (cytosol)

7. RS-CH2-CH(NH3+)COO- thiol-lyase (deaminating) (rxn06404_c0), EC 4.4.1.13, 4.4.1.6, 4.4.1.8
   H+ + H2O + S-Aryl-L-cysteine → Pyruvate + NH3 + RSH  (cytosol)

8. L-cystathionine L-homocysteine-lyase (deaminating; pyruvate-forming) (rxn15166_c0), EC 4.4.1.13, 4.4.1.6, 4.4.1.8
   H2O + (2R)-2-azaniumyl-4-{[(2R)-2-azaniumyl-2-carboxylatoethyl]sulfanyl}butanoate → Pyruvate + NH3 + Homocysteine  (cytosol)